One subsystem of Path2Models BMID000000142592, a genome-scale metabolic model of Leuconostoc carnosum (strain JB16): 23 reactions and 15 genes.
The model assigns no subsystems; reactions are grouped by the KEGG pathway of their KEGG reaction, so a group may be only a fragment of its pathway. Arrows are two-way because the pipeline did not curate directions.

- ATP + L-aspartate(1-) <-> 4-phosphonato-L-aspartic acid(2-) + ADP in the intracellular. ATP:L-aspartate 4-phosphotransferase (EC 2.7.2.4), encoded by C270_04475.
- H(+) + 4-phosphonato-L-aspartic acid(2-) + NADPH <-> L-aspartate 4-semialdehyde + NADP(+) + phosphate in the intracellular. L-Aspartate-4-semialdehyde:NADP+ oxidoreductase (phosphorylating) (EC 1.2.1.11), encoded by C270_00395.
- H(+) + NADH(2-) + L-aspartate 4-semialdehyde <-> L-homoserine zwitterion + NAD(+) in the intracellular. L-Homoserine:NAD+ oxidoreductase (EC 1.1.1.3), encoded by C270_04465.
- H(+) + L-aspartate 4-semialdehyde + NADPH <-> L-homoserine zwitterion + NADP(+) in the intracellular. L-homoserine:NADP+ oxidoreductase (EC 1.1.1.3), encoded by C270_04465.
- CoA + O-succinyl-L-homoserinate(1-) <-> L-homoserine zwitterion + succinyl-CoA(5-) in the intracellular. Succinyl-CoA:L-homoserine O-succinyltransferase (EC 2.3.1.46), encoded by C270_01340.
- H(+) + NADH(2-) + 3-mercaptopyruvate <-> NAD(+) + 3-Mercaptolactate in the intracellular. 3-Mercaptolactate:NAD+ oxidoreductase (EC 1.1.1.27), encoded by C270_07250.
- adenine + 5-S-methyl-5-thio-alpha-D-ribofuranose <-> 5'-S-methyl-5'-thioadenosine + H2O in the intracellular. Methylthioadenosine methylthioribohydrolase (EC 3.2.2.16, 3.2.2.9), encoded by C270_03020.
- H2O + L-cystathionine dizwitterion <-> homocysteine zwitterion + NH4(+) + pyruvate in the intracellular. L-cystathionine L-homocysteine-lyase (deaminating; pyruvate-forming) (EC 4.4.1.8), encoded by C270_01350 or C270_04305.
- homocysteine zwitterion + 5-methyltetrahydropteroyltri-L-glutamate(4-) <-> tetrahydropteroyltri-L-glutamate(4-) + L-methionine zwitterion in the intracellular. 5-Methyltetrahydropteroyltri-L-glutamate:L-homocysteine S-methyltransferase (EC 2.1.1.14), encoded by C270_05240.
- 4-methylthio-2-oxobutanoate + L-glutamate <-> 2-oxoglutarate + L-methionine zwitterion in the intracellular. R07396 (EC 2.6.1.2, 2.6.1.42, 2.6.1.5, 2.6.1.57, 2.6.1.6, 2.6.1.73), encoded by C270_00130.
- H2O + ATP + L-methionine zwitterion <-> diphosphate(3-) + S-adenosyl-L-methionine + phosphate in the intracellular. ATP:L-methionine S-adenosyltransferase (EC 2.5.1.6), encoded by C270_01815.
- H(+) + S-adenosyl-L-homocysteine + L-methionine zwitterion <-> homocysteine zwitterion + S-adenosyl-L-methionine in the intracellular. S-Adenosyl-L-methionine:L-homocysteine S-methyltransferase (EC 2.1.1.-, 2.1.1.10), encoded by C270_05240.
- homocysteine zwitterion + (S)-4,5-dihydroxypentane-2,3-dione <-> S-(5-deoxy-D-ribos-5-yl)-L-homocysteine zwitterion in the intracellular. S-(5-deoxy-D-ribos-5-yl)-L-homocysteine homocysteine-lyase [(4S)-4,5-dihydroxypentan-2,3-dione-forming] (EC 4.4.1.21), encoded by C270_01365.
- adenine + S-(5-deoxy-D-ribos-5-yl)-L-homocysteine zwitterion <-> S-adenosyl-L-homocysteine + H2O in the intracellular. S-Adenosyl-L-homocysteine homocysteinylribohydrolase (EC 3.2.2.9), encoded by C270_03020.
- O-acetyl-L-homoserine zwitterion + hydrogen sulfide <-> homocysteine zwitterion + acetate in the intracellular. O-acetyl-L-homoserine:hydrogen sulfide S-(3-amino-3-carboxypropyl)transferase (EC 2.5.1.49, 4.2.99.10, 4.2.99.8), encoded by C270_01375.
- acetate + L-cysteine zwitterion <-> O-acetyl-L-serine zwitterion + hydrogen sulfide in the intracellular. O3-acetyl-L-serine:hydrogen-sulfide 2-amino-2-carboxyethyltransferase (EC 2.5.1.47, 2.5.1.49, 2.5.1.65, 4.2.99.8), encoded by C270_04310.
- CoA + O-acetyl-L-serine zwitterion <-> acetyl-CoA(4-) + L-serine in the intracellular. acetyl-CoA:L-serine O-acetyltransferase (EC 2.3.1.30), encoded by C270_04300.
- H2O + L-cysteine zwitterion <-> H(+) + NH4(+) + pyruvate + hydrogen sulfide in the intracellular. L-Cysteine hydrogen-sulfide-lyase (deaminating; pyruvate-forming) (EC 4.1.99.1, 4.4.1.1, 4.4.1.8), encoded by C270_01350 or C270_04305.
- H2O + L-cystine zwitterion <-> NH4(+) + pyruvate + 3-disulfanyl-L-alanine zwitterion in the intracellular. L-Cystine L-Cysteine-lyase (deaminating) (EC 4.4.1.1, 4.4.1.8), encoded by C270_01350 or C270_04305.
- H2O + dioxygen + L-methionine zwitterion <-> NH4(+) + hydrogen peroxide + 4-methylthio-2-oxobutanoate in the intracellular. L-Methionine:oxygen oxidoreductase (deaminating) (EC 1.4.3.2), encoded by C270_00130.
- H(+) + thioredoxin + trioxidosulfanidosulfate(1-) + O-acetyl-L-homoserine zwitterion <-> homocysteine zwitterion + thioredoxin disulfide + acetate + HSO(3)(-) in the intracellular. O-acetyl-L-homoserine acetate-lyase (L-homocysteine forming) (EC 2.5.1.49), encoded by C270_01375.
- L-methionine zwitterion + (6S)-5,6,7,8-tetrahydrofolate <-> homocysteine zwitterion + 5-methyltetrahydrofolate(2-) in the intracellular. 5-Methyltetrahydrofolate:L-homocysteine S-methyltransferase (EC 2.1.1.13, 2.1.1.14), encoded by C270_05240.
- homocysteine zwitterion + betaine <-> N,N-dimethylglycine zwitterion + L-methionine zwitterion in the intracellular. Trimethylaminoacetate:L-homosysteine S-methyltransferase (EC 2.1.1.5), encoded by C270_05240.

Genes: C270_04475, C270_00395, C270_04465, C270_00130, C270_03020, C270_01350, C270_04305, C270_05240, C270_01815, C270_01365, C270_04310, C270_04300, C270_07250, C270_01340, C270_01375

Subsystem: Cysteine and methionine metabolism